Channel-type facilitator in an organism or community that the file does not name
Subsystem of SRR9220399.asm1 (Gibbons-Lab/2021_microbiome_course_data), a genome-scale metabolic model of an organism or community that the file does not name. It holds 3 reactions and 9 genes.
The model file names no subsystems; reactions are grouped by the subsystem or pathway that their identifiers have in BiGG, VMH, KEGG or MetaCyc, so a group may be only a fragment of its pathway.

1. Potassium transport out via proton antiport (Kt3r)
   H+ [extracellular space] + Potassium [cytosol] => H+ [cytosol] + Potassium [extracellular space]
   Genes: k141_186_99

2. Nitrite transport, extracellular (NARK)
   Nitrite [cytosol] <=> Nitrite [extracellular space]
   Genes: k141_186_132 or k141_18_10 or k141_34_60 or k141_42_87

3. Cation Diffusion Facilitator (Cdf) Tcdb:2.A.4.2.3 (r2465_1)
   Zinc [extracellular space] => Zinc [cytosol]
   Genes: k141_103_48 or k141_121_53 or k141_123_11 or k141_44_6